Glycolysis / Gluconeogenesis in Corynebacterium diphtheriae (strain INCA 402)
Subsystem of Path2Models BMID000000141834, a genome-scale metabolic model of Corynebacterium diphtheriae (strain INCA 402). It holds 39 reactions and 59 genes.
The model assigns no subsystems; reactions are grouped by the KEGG pathway of their KEGG reaction, so a group may be only a fragment of its pathway. Arrows are two-way because the pipeline did not curate directions.

reaction | equation | compartment | EC | gene rule | PMID
D-fructose-1,6-bisphosphate D-glyceraldehyde-3-phosphate-lyase (glycerone-phosphate-forming) | D-fructofuranose 1,6-bisphosphate(4-) ⇌ D-glyceraldehyde 3-phosphate + glycerone phosphate | intracellular | 4.1.2.13 | CDB402_1948 or MetaCyc_GI1X_1995_MONOMER | -
D-glyceraldehyde-3-phosphate:NAD+ oxidoreductase (phosphorylating) | H(+) + NADH(2-) + 3-phosphonato-D-glyceroyl phosphate(4-) ⇌ D-glyceraldehyde 3-phosphate + NAD(+) + phosphate | intracellular | 1.2.1.12, 1.2.1.13, 1.2.1.59 | CDB402_0773 or CDB402_1214 or MetaCyc_GI1X_792_MONOMER or MetaCyc_GI1X_1243_MONOMER | -
D-glyceraldehyde-3-phosphate aldose-ketose-isomerase | glycerone phosphate ⇌ D-glyceraldehyde 3-phosphate | intracellular | 5.3.1.1 | CDB402_1212 or MetaCyc_GI1X_1241_MONOMER | -
D-glyceraldehyde-3-phosphate:NADP+ oxidoreductase (phosphorylating) | H(+) + 3-phosphonato-D-glyceroyl phosphate(4-) + NADPH ⇌ NADP(+) + D-glyceraldehyde 3-phosphate + phosphate | intracellular | 1.2.1.13, 1.2.1.59 | CDB402_0773 or CDB402_1214 | -
Ethanol:NADP+ oxidoreductase | H(+) + NADPH + acetaldehyde ⇌ ethanol + NADP(+) | intracellular | 1.1.1.1, 1.1.1.184, 1.1.1.191, 1.1.1.2, 1.1.1.21, 1.1.1.215, 1.1.1.263, 1.1.1.265, 1.1.1.283, 1.1.1.71, 1.1.1.72, 1.1.1.79, 1.1.1.91 | CDB402_1966 | -
ethanol:NAD+ oxidoreductase | H(+) + NADH(2-) + acetaldehyde ⇌ ethanol + NAD(+) | intracellular | 1.1.1.1, 1.1.1.6, 1.1.1.71, 1.1.1.78 | CDB402_1966 or MetaCyc_GI1X_2013_MONOMER | -
ethanol:cytochrome c oxidoreductase | 2 H(+) + 2 ferrocytochrome c + acetaldehyde ⇌ 2 ferricytochrome c + ethanol | intracellular | 1.1.2.8 | CDB402_1966 | -
ethanol:cytochrome c oxidoreductase | 2 H(+) + 2 a reduced cytochrome cL + acetaldehyde ⇌ ethanol + 2 Cytochrome cL | intracellular | 1.1.2.7 | CDB402_1966 | -
(S)-Lactate:NAD+ oxidoreductase | H(+) + NADH(2-) + pyruvate ⇌ (S)-lactate + NAD(+) | intracellular | 1.1.1.27 | CDB402_0341 or CDB402_2102 or MetaCyc_GI1X_354_MONOMER or MetaCyc_GI1X_2153_MONOMER | -
enzyme N6-(dihydrolipoyl)lysine:NAD+ oxidoreductase | H(+) + NADH(2-) + Enzyme N6-(lipoyl)lysine ⇌ dihydrolipoylprotein + NAD(+) | intracellular | 1.8.1.4 | CDB402_0284 or CDB402_0560 or CDB402_1542 or CDB402_1578 | -
acetyl-CoA:enzyme N6-(dihydrolipoyl)lysine S-acetyltransferase | dihydrolipoylprotein + acetyl-CoA(4-) ⇌ CoA + [Dihydrolipoyllysine-residue acetyltransferase] S-acetyldihydrolipoyllysine | intracellular | 2.3.1.12 | CDB402_0284 or CDB402_0560 or CDB402_1578 | -
R03270 | H(+) + [Dihydrolipoyllysine-residue acetyltransferase] S-acetyldihydrolipoyllysine + Thiamine diphosphate ⇌ 2-Hydroxyethyl-ThPP + Enzyme N6-(lipoyl)lysine | intracellular | 1.2.4.1 | CDB402_1578 or CDB402_0284 or CDB402_0560 | -
pyruvate:thiamin diphosphate acetaldehydetransferase (decarboxylating) | H(+) + H(+) + pyruvate + Thiamine diphosphate ⇌ CO(2) + 2-Hydroxyethyl-ThPP | intracellular | 1.2.4.1, 2.2.1.6, 4.1.1.1 | CDB402_1578 or CDB402_0975 or CDB402_0976 or CDB402_0284 or CDB402_0560 or MetaCyc_GI1X_1855_MONOMER or MetaCyc_GI1X_1609_MONOMER | -
GTP:oxaloacetate carboxy-lyase (adding GTP;phosphoenolpyruvate-forming) | H(+) + oxaloacetate + GTP ⇌ CO(2) + GDP(2-) + phosphoenolpyruvate | intracellular | 4.1.1.32 | CDB402_2040 or CDB402_0997 or MetaCyc_GI1X_2091_MONOMER | -
ITP:oxaloacetate carboxy-lyase (adding ITP; phosphoenolpyruvate-forming) | H(+) + CO(2) + phosphoenolpyruvate + IDP ⇌ ITP(3-) + oxaloacetate | intracellular | 4.1.1.32, 4.1.1.49 | CDB402_2040 or CDB402_0997 | -
ATP:oxaloacetate carboxy-lyase (transphosphorylating;phosphoenolpyruvate-forming) | CO(2) + ADP + phosphoenolpyruvate ⇌ ATP + oxaloacetate | intracellular | 4.1.1.49 | CDB402_0997 or CDB402_2040 | -
pyruvate:ferredoxin 2-oxidoreductase (CoA-acetylating) | H(+) + CO(2) + reduced ferredoxin + acetyl-CoA(4-) ⇌ CoA + oxidized ferredoxin + pyruvate | intracellular | 1.2.7.-, 1.2.7.1 | CDB402_0284 or CDB402_0296 or CDB402_0560 or CDB402_1578 | -
ATP:pyruvate 2-O-phosphotransferase | pyruvate + ATP ⇌ H(+) + ADP + phosphoenolpyruvate | intracellular | 2.7.1.40 | CDB402_1458 or CDB402_1671 or MetaCyc_GI1X_1489_MONOMER | -
2-phospho-D-glycerate hydro-lyase (phosphoenolpyruvate-forming) | H2O + phosphoenolpyruvate ⇌ 2-phospho-D-glycerate | intracellular | 4.2.1.11 | CDB402_0796 or MetaCyc_GI1X_816_MONOMER | -
2-Phospho-D-glycerate 2,3-phosphomutase | 3-phospho-D-glycerate ⇌ 2-phospho-D-glycerate | intracellular | 5.4.2.1, 5.4.2.4 | CDB402_0303 or CDB402_1569 or CDB402_1661 or CDB402_2092 or MetaCyc_GI1X_337_MONOMER or MetaCyc_GI1X_2143_MONOMER or MetaCyc_GI1X_316_MONOMER or MetaCyc_GI1X_1599_MONOMER or MetaCyc_GI1X_1693_MONOMER | -
Acetaldehyde:NAD+ oxidoreductase | H2O + acetaldehyde + NAD(+) ⇌ 2 H(+) + NADH(2-) + acetate | intracellular | 1.17.1.4, 1.2.1.18, 1.2.1.19, 1.2.1.21, 1.2.1.22, 1.2.1.24, 1.2.1.28, 1.2.1.3, 1.2.1.31, 1.2.1.32, 1.2.1.36, 1.2.1.39, 1.2.1.41, 1.2.1.46, 1.2.1.47, 1.2.1.48, 1.2.1.5, 1.2.1.69, 1.2.1.8, 1.5.1.12 | MetaCyc_GI1X_2014_MONOMER | -
Acetate:CoA ligase (AMP-forming) | diphosphate(3-) + AMP + acetyl-CoA(4-) ⇌ CoA + acetate + ATP | intracellular | 6.2.1.1 | MetaCyc_GI1X_313_MONOMER | -
Acetaldehyde:NADP+ oxidoreductase | H2O + NADP(+) + acetaldehyde ⇌ 2 H(+) + acetate + NADPH | intracellular | 1.2.1.3, 1.2.1.4, 1.2.1.5 | - | -
ATP:D-fructose-6-phosphate 1-phosphotransferase | H(+) + D-fructofuranose 1,6-bisphosphate(4-) + ADP ⇌ ATP + beta-D-fructofuranose 6-phosphate(2-) | intracellular | 2.7.1.11 | CDB402_0965 or CDB402_0817 or MetaCyc_GI1X_1374_MONOMER or MetaCyc_GI1X_987_MONOMER | -
D-Fructose-1,6-bisphosphate 1-phosphohydrolase | H2O + D-fructofuranose 1,6-bisphosphate(4-) ⇌ beta-D-fructofuranose 6-phosphate(2-) + phosphate | intracellular | 3.1.3.11 | CDB402_0817 or CDB402_0965 or MetaCyc_GI1X_838_MONOMER | -
alpha-D-Glucose 6-phosphate ketol-isomerase | beta-D-fructofuranose 6-phosphate(2-) ⇌ alpha-D-glucose 6-phosphate(2-) | intracellular | 5.3.1.9 | CDB402_0719 or MetaCyc_GI1X_738_MONOMER | -
alpha-D-Glucose 1-phosphate 1,6-phosphomutase | alpha-D-glucose 6-phosphate(2-) ⇌ alpha-D-glucose 1-phosphate(2-) | intracellular | 5.4.2.10, 5.4.2.2, 5.4.2.5, 5.4.2.6, 5.4.2.8 | CDB402_1748 or MetaCyc_GI1X_1787_MONOMER | -
alpha-D-Glucose 6-phosphate ketol-isomerase | alpha-D-glucose 6-phosphate(2-) ⇌ beta-D-glucose 6-phosphate(2-) | intracellular | 5.1.3.15, 5.3.1.9 | CDB402_0719 or CDB402_2203 | -
D-glucose-6-phosphate aldose-ketose-isomerase | beta-D-fructofuranose 6-phosphate(2-) ⇌ beta-D-glucose 6-phosphate(2-) | intracellular | 5.3.1.9 | CDB402_0719 or MetaCyc_GI1X_738_MONOMER | -
ATP:beta-D-glucose 6-phosphotransferase | H(+) + beta-D-glucose 6-phosphate(2-) + ADP ⇌ beta-D-glucose + ATP | intracellular | 2.7.1.1, 2.7.1.2 | CDB402_0429 or CDB402_1523 or CDB402_1315 or MetaCyc_GI1X_1553_MONOMER | -
Polyphosphate:D-glucose 6-phosphotransferase | beta-D-glucose + an oligophosphate ⇌ an oligophosphate + beta-D-glucose 6-phosphate(2-) | intracellular | 2.7.1.63 | CDB402_1315 or CDB402_0429 or CDB402_1523 | -
Polyphosphate:D-glucose 6-phosphotransferase | an oligophosphate + alpha-D-glucose ⇌ an oligophosphate + alpha-D-glucose 6-phosphate(2-) | intracellular | 2.7.1.63 | CDB402_1315 or CDB402_0429 or CDB402_1523 | -
ATP:alpha-D-glucose 6-phosphotransferase | H(+) + alpha-D-glucose 6-phosphate(2-) + ADP ⇌ ATP + alpha-D-glucose | intracellular | 2.7.1.1, 2.7.1.2 | CDB402_0429 or CDB402_1523 or CDB402_1315 | -
alpha-D-Glucose 6-phosphate phosphohydrolase | H2O + alpha-D-glucose 6-phosphate(2-) ⇌ phosphate + alpha-D-glucose | intracellular | 3.1.3.9 | CDB402_0429 or CDB402_1315 or CDB402_1523 | -
ADP:D-glucose 6-phosphotransferase | H(+) + AMP + alpha-D-glucose 6-phosphate(2-) ⇌ ADP + alpha-D-glucose | intracellular | 2.7.1.147 | CDB402_0429 or CDB402_1315 or CDB402_1523 | -
D-glucose 1-epimerase | beta-D-glucose ⇌ alpha-D-glucose | intracellular | 5.1.3.3 | MetaCyc_GI1X_908_MONOMER | -
ADP:D-glucose 6-phosphotransferase | H(+) + AMP + beta-D-glucose 6-phosphate(2-) ⇌ beta-D-glucose + ADP | intracellular | 2.7.1.147 | CDB402_0429 or CDB402_1315 or CDB402_1523 | -
ADP:D-fructose-6-phosphate 1-phosphotransferase | H(+) + AMP + D-fructofuranose 1,6-bisphosphate(4-) ⇌ ADP + beta-D-fructofuranose 6-phosphate(2-) | intracellular | 2.7.1.146 | CDB402_0817 or CDB402_0965 | -
ATP:3-phospho-D-glycerate 1-phosphotransferase | 3-phosphonato-D-glyceroyl phosphate(4-) + ADP ⇌ 3-phospho-D-glycerate + ATP | intracellular | 2.7.2.3 | CDB402_1213 or MetaCyc_GI1X_1242_MONOMER | -

Genes: CDB402_1948, MetaCyc_GI1X_1995_MONOMER, CDB402_1966, MetaCyc_GI1X_2013_MONOMER, CDB402_1578, CDB402_0975, CDB402_0976, CDB402_0284, CDB402_0560, MetaCyc_GI1X_1855_MONOMER, MetaCyc_GI1X_1609_MONOMER, CDB402_0341, CDB402_2102, MetaCyc_GI1X_354_MONOMER, MetaCyc_GI1X_2153_MONOMER, CDB402_1458, CDB402_1671, MetaCyc_GI1X_1489_MONOMER, CDB402_0796, MetaCyc_GI1X_816_MONOMER, CDB402_0303, CDB402_1569, CDB402_1661, CDB402_2092, MetaCyc_GI1X_337_MONOMER, MetaCyc_GI1X_2143_MONOMER, MetaCyc_GI1X_316_MONOMER, MetaCyc_GI1X_1599_MONOMER, MetaCyc_GI1X_1693_MONOMER, CDB402_0773, CDB402_1214, MetaCyc_GI1X_792_MONOMER, MetaCyc_GI1X_1243_MONOMER, CDB402_1212, MetaCyc_GI1X_1241_MONOMER, CDB402_0965, CDB402_0817, MetaCyc_GI1X_1374_MONOMER, MetaCyc_GI1X_987_MONOMER, MetaCyc_GI1X_838_MONOMER, CDB402_0719, MetaCyc_GI1X_738_MONOMER, CDB402_1748, MetaCyc_GI1X_1787_MONOMER, CDB402_0429, CDB402_1523, CDB402_1315, MetaCyc_GI1X_1553_MONOMER, CDB402_2203, CDB402_1542, CDB402_1213, MetaCyc_GI1X_1242_MONOMER, CDB402_2040, CDB402_0997, MetaCyc_GI1X_2091_MONOMER, CDB402_0296, MetaCyc_GI1X_313_MONOMER, MetaCyc_GI1X_2014_MONOMER, MetaCyc_GI1X_908_MONOMER